PneurophiliaMK1 (maureencarey/paradigm): Arginine and proline metabolism
Organism: an organism or community that the file does not name
3 reactions and 3 genes.
The model file names no subsystems; reactions are grouped by the subsystem or pathway that their identifiers have in BiGG, VMH, KEGG or MetaCyc, so a group may be only a fragment of its pathway.

1. Aminopeptidase (pro-gly) (AMPTASEPG)
   H2O + L-Prolinylglycine → Glycine + L-Proline  (cytoplasm)
   Genes: M153_2650005012-t31_1-p1 or M153_4610006319-t31_1-p1

2. Deoxyhypusine synthase  cytosolicmitochondrial (DXHPScmc)
   H2O [cytoplasm] + Ubiquinone 6 [mitochondrion] + Spermidine [cytoplasm] → 1 3 Diaminopropane [cytoplasm] + 4-Aminobutanal [cytoplasm] + Ubiquinol 6 [mitochondrion]
   Genes: M153_3370006219-t31_1-p1

3. Arginine decarboxylase (ARGDC), EC 4.1.1.19
   L-Arginine + H+ → Agmatine + CO2  (cytoplasm)

Genes: M153_2650005012-t31_1-p1, M153_4610006319-t31_1-p1, M153_3370006219-t31_1-p1